KBase model GCF_000818035.1: Cofactor and Prosthetic Group Biosynthesis
Organism: Neisseria elongata subsp. glycolytica ATCC 29315
5 reactions and 5 genes.
The model file names no subsystems; reactions are grouped by the subsystem or pathway that their identifiers have in BiGG, VMH, KEGG or MetaCyc, so a group may be only a fragment of its pathway.

reaction | equation | compartment | EC | gene rule | PMID
Biotin synthase | S-Adenosyl-L-methionine + S + Dethiobiotin → L-Methionine + H+ + BIOT + 5'-Deoxyadenosine | cytosol | 2.8.1.6 | NELON_RS08795 | -
2C-methyl-D-erythritol 2,4 cyclodiphosphate dehydratase | NADH + H+ + 2-C-methyl-D-erythritol2-4-cyclodiphosphate → H2O + NAD + 1-Hydroxy-2-methyl-2-butenyl 4-diphosphate | cytosol | - | NELON_RS04575 | -
thiazole phosphate synthesis | ATP + L-Tyrosine + L-Cysteine + 1-deoxy-D-xylulose5-phosphate → H2O + CO2 + PPi + AMP + L-Alanine + 2 H+ + 4-Methyl-5--2-phosphoethyl-thiazole + 4-Hydroxy-benzylalcohol | cytosol | - | NELON_RS02050 and NELON_RS10410 and NELON_RS02055 | -
4-amino-2-methyl-5-phosphomethylpyrimidine synthetase | H2O + NAD + AIR → NADH + 2 Formate + 4 H+ + 4-Amino-5-phosphomethyl-2-methylpyrimidine | cytosol | - | - | -
S-adenosylmethione:2-demethylmenaquinone methyltransferase | S-Adenosyl-L-methionine + 2-Demethylmenaquinone 8 → S-Adenosyl-homocysteine + H+ + Menaquinone 8 | cytosol | - | - | -

Genes: NELON_RS08795, NELON_RS04575, NELON_RS02050, NELON_RS10410, NELON_RS02055